Lactobacillus plantarum strain L. plantarum A6 (Tjmoutinho/Lactobacillus), a genome-scale metabolic model of Lactiplantibacillus plantarum: subsystems with one or two reactions
The model file names no subsystems; reactions are grouped by the subsystem or pathway that their identifiers have in BiGG, VMH, KEGG or MetaCyc, so a group may be only a fragment of its pathway.

Biosynthesis of siderophore group nonribosomal peptides
1. Isochorismate pyruvate-hydrolase, EC 3.3.2.1
   H2O + Isochorismate -> Pyruvate + 2,3-Dihydroxy-2,3-dihydrobenzoate  (cytosol)
   Genes: 1590_._625_._peg_._1519

Limonene and pinene degradation
1. trans-2-Methyl-5-isopropylhexa-2,5-dienal dehydrogenase, EC 1.2.1.-
   H2O + NAD + trans-2-Methyl-5-isopropylhexa-2,5-dienal <-> NADH + 2 H+ + trans-2-Methyl-5-isopropylhexa-2,5-dienoic acid  (cytosol)
   Genes: 1590_._625_._peg_._2296
2. cis-2-Methyl-5-isopropylhexa-2,5-dienal dehydrogenase, EC 1.2.1.-
   H2O + NAD + cis-2-Methyl-5-isopropylhexa-2,5-dienal <-> NADH + 2 H+ + cis-2-Methyl-5-isopropylhexa-2,5-dienoic acid  (cytosol)
   Genes: 1590_._625_._peg_._2296

S-adenosyl-L-methionine cycle I
1. S-ribosylhomocysteine lyase, EC 4.4.1.21
   S-Ribosylhomocysteine -> Homocysteine + 4-5-dihydroxy-2-3-pentanedione  (cytosol)
   Genes: 1590_._625_._peg_._763

superpathway of purines degradation in plants
1. Guanosine aminohydrolase, EC 3.5.4.15
   H2O + H+ + Guanosine <-> NH3 + Xanthosine  (cytosol)
   Genes: 1590_._625_._peg_._2281

homospermidine biosynthesis
1. Spermidine:putrescine 4-aminobutyltransferase (propane-1,3-diamine-forming), EC 2.5.1.44, 2.5.1.45
   Putrescine + Spermidine <-> 1,3-Propanediamine + Homospermidine  (cytosol)
   Genes: 1590_._625_._peg_._2345

(aminomethyl)phosphonate degradation
1. diphosphate phosphohydrolase, EC 3.6.1.1
   H2O + PPi -> 2 Phosphate + H+  (cytosol)
   Genes: 1590_._625_._peg_._1681

Tropane, piperidine and pyridine alkaloid biosynthesis
1. Putrescine:putrescine 4-aminobutyltransferase (ammonia-forming), EC 2.5.1.44
   2 Putrescine <-> NH3 + Homospermidine  (cytosol)
   Genes: 1590_._625_._peg_._2345

Taurine and hypotaurine metabolism
1. ATP:acetate phosphotransferase, EC 2.7.2.1, 2.7.2.15
   ATP + Acetate <-> ADP + Acetylphosphate  (cytosol)
   Genes: 1590_._625_._peg_._2036 or 1590_._625_._peg_._308 or 1590_._625_._peg_._398
2. acetyl-CoA:phosphate acetyltransferase, EC 2.3.1.8
   Phosphate + Acetyl-CoA <-> CoA + Acetylphosphate  (cytosol)
   Genes: 1590_._625_._peg_._793

2-deoxy-D-glucose 6-phosphate degradation
1. 2-deoxy-D-gluconate 3-dehydrogenase, EC 1.1.1.125
   NAD + 2-Deoxy-D-gluconate <-> NADH + H+ + 3-Dehydro-2-deoxy-D-gluconate  (cytosol)
   Genes: 1590_._625_._peg_._3046

Inositol phosphate metabolism
1. 1D-myo-Inositol 1-phosphate phosphohydrolase, EC 3.1.3.25
   H2O + Inositol 1-phosphate -> Phosphate + L-Inositol  (cytosol)
   Genes: 1590_._625_._peg_._1953
2. 1D-myo-Inositol 4-phosphate phosphohydrolase, EC 3.1.3.25
   H2O + Inositol 4-phosphate -> Phosphate + L-Inositol  (cytosol)
   Genes: 1590_._625_._peg_._1953

pyruvate fermentation to opines
1. N-(D-1-carboxyethyl)-beta-alanine:NAD+ oxidoreductase (beta-alanine-forming), EC 1.5.1.26
   H2O + NAD + beta-Alanopine <-> NADH + Pyruvate + H+ + beta-Alanine  (cytosol)
   Genes: 1590_._625_._peg_._1708

2-O-alpha-mannosyl-D-glycerate degradation
1. 2-O-(6-phospho-alpha-D-mannosyl)-D-glycerate 6-phosphomannohydrolase, EC 3.2.1.170
   H2O + 2(alpha-D-Mannosyl-6-phosphate)-D-glycerate <-> H+ + Glycerate + D-mannose-6-phosphate  (cytosol)
   Genes: 1590_._625_._peg_._3446

L-proline biosynthesis II (from arginine)
1. L-Citrulline N5-carbamoyldihydrolase, EC 3.5.1.20
   H2O + 2 H+ + Citrulline <-> CO2 + NH3 + Ornithine  (cytosol)
   Genes: 1590_._625_._peg_._172 or 1590_._625_._peg_._2297 or 1590_._625_._peg_._2932

poly(ribitol phosphate) wall teichoic acid biosynthesis I (B. subtilis)
1. UDP-N-acetyl-D-mannosamine:N-acetyl-beta-D-glucosaminyldiphosphoundecaprenol beta-1,4-N-acetylmannosaminyltransferase, EC 2.4.1.187
   UDP-N-acetyl-D-mannosamine + Undecaprenyl diphospho N-acetyl-glucosamine <-> UDP + N-Acetyl-beta-D-mannosaminyl-1,4-N-acetyl-D- glucosaminyldiphosphoundecaprenol  (cytosol)
   Genes: 1590_._625_._peg_._621

fructan biosynthesis
1. sucrose:sucrose 1'-beta-D-fructosyltransferase, EC 2.4.1.99
   2 Sucrose <-> D-Glucose + 1F-beta-D-Fructosylsucrose  (cytosol)
   Genes: 1590_._625_._peg_._2464 or 1590_._625_._peg_._622

glycerol degradation I
1. glycerol transport in/out via diffusion reversible
   Glycerol [cytosol] <-> Glycerol [extracellular]
   Genes: 1590_._625_._peg_._1127 or 1590_._625_._peg_._211 or 1590_._625_._peg_._269 or 1590_._625_._peg_._2986 or 1590_._625_._peg_._456

citrate lyase activation
1. ATP:3'-dephospho-CoA 5-triphosphoribosyltransferase, EC 2.4.2.52, 2.7.8.25
   ATP + Dephospho-CoA <-> Adenine + 2'-(5''-triphosphoribosyl)-3'-dephospho-CoA  (cytosol)
   Genes: 1590_._625_._peg_._2151

Clavulanic acid biosynthesis
1. rxn03762, EC 2.5.1.66
   L-Arginine + Glyceraldehyde3-phosphate <-> Phosphate + H+ + L-N2-(2-Carboxyethyl)arginine  (cytosol)
   Genes: 1590_._625_._peg_._2139 or 1590_._625_._peg_._568

Synthesis and degradation of ketone bodies
1. acetyl-CoA:acetoacetyl-CoA C-acetyltransferase (thioester-hydrolysing, carboxymethyl-forming), EC 2.3.3.10, 4.1.3.5
   H2O + Acetyl-CoA + Acetoacetyl-CoA -> CoA + H+ + HMG-CoA  (cytosol)
   Genes: 1590_._625_._peg_._1889

Arachidonic acid metabolism
1. Glutathione: 15-HPETE oxidoreductase, EC 1.11.1.9
   2 GSH + 15(S)-HPETE <-> H2O + Oxidized glutathione + 15(S)-HETE  (cytosol)
   Genes: 1590_._625_._peg_._317
2. Glutathione: 5-HPETE oxidoreductase, EC 1.11.1.9
   2 GSH + 5(S)-HPETE <-> H2O + Oxidized glutathione + 5-HETE  (cytosol)
   Genes: 1590_._625_._peg_._317

Ether lipid metabolism
1. rxn07261, EC 2.7.8.1
   CMP + 2 H+ + Plasmenylethanolamine <-> CDPethanolamine + 1-Alkenyl-2-acylglycerol  (cytosol)
   Genes: 1590_._625_._peg_._1996
2. CDPethanolamine:1-alkyl-2-acylglycerol ethanolaminephosphotransferase, EC 2.7.8.1
   CDPethanolamine + 1-Alkyl-2-acylglycerol <-> CMP + 2 H+ + 1-Alkyl-2-acylglycerophosphoethanolamine  (cytosol)
   Genes: 1590_._625_._peg_._1996

Lipoic acid metabolism
1. ATP:lipoate adenylyltransferase, EC 2.7.7.63
   ATP + Lipoate <-> PPi + Lipoyl-AMP  (cytosol)
   Genes: 1590_._625_._peg_._2352 or 1590_._625_._peg_._2427

succinoglycan biosynthesis
1. UDP galactose:undecaprenyl-phosphate galactose phosphotransferase, EC 2.7.8.6
   UDP-galactose + Undecaprenylphosphate <-> UMP + alpha-D-Galactosyl-diphosphoundecaprenol  (cytosol)
   Genes: 1590_._625_._peg_._1142 or 1590_._625_._peg_._1917

Polycyclic aromatic hydrocarbon degradation
1. rxn03921, EC 1.2.1.-
   H2O + NAD + 1-Hydroxy-2-naphthaldehyde <-> NADH + 2 H+ + 1-Hydroxy-2-naphthoate  (cytosol)
   Genes: 1590_._625_._peg_._2296
2. 2-formylbenzoate:NAD+ oxidoreductase, EC 1.2.1.78
   H2O + NAD + o-Formylbenzoic acid <-> NADH + 2 H+ + Phthalate  (cytosol)
   Genes: 1590_._625_._peg_._2296

Chloroalkane and chloroalkene degradation
1. trans-3-Chloro-2-propene-1-ol:NAD+ oxidoreductase, EC 1.1.1.1
   NAD + trans-3-Chloro-2-propene-1-ol <-> NADH + H+ + 3-Chloroallyl aldehyde  (cytosol)
   Genes: 1590_._625_._peg_._1523 or 1590_._625_._peg_._2561 or 1590_._625_._peg_._2720 or 1590_._625_._peg_._3113 or 1590_._625_._peg_._417
2. cis-3-Chloro-2-propene-1-ol:NAD+ oxidoreductase, EC 1.1.1.1
   NAD + cis-3-Chloro-2-propene-1-ol <-> NADH + H+ + cis-3-Chloroallyl aldehyde  (cytosol)
   Genes: 1590_._625_._peg_._1523 or 1590_._625_._peg_._2561 or 1590_._625_._peg_._2720 or 1590_._625_._peg_._3113 or 1590_._625_._peg_._417

Flavone and flavonol biosynthesis
1. S-Adenosyl-L-methionine:5,7,4'-trihydroxyflavone 4'-O-methyltransferase, EC 2.1.1.75
   S-Adenosyl-L-methionine + Apigenin <-> S-Adenosyl-homocysteine + H+ + Acacetin  (cytosol)
   Genes: 1590_._625_._peg_._1556 or 1590_._625_._peg_._2772

Butanoate metabolism
1. (R)-Acetoin racemase, EC 5.1.2.4
   ACTN <-> (S)-Acetoin  (cytosol)
   Genes: 1590_._625_._peg_._1485

rubber biosynthesis
1. Farnesyl diphosphate:Isopentenyl diphosphate farnesyl cistransferase, EC 2.5.1.-
   Isopentenyldiphosphate + Farnesyldiphosphate -> PPi + H+ + trans,trans,cis-Geranylgeranyl diphosphate  (cytosol)
   Genes: 1590_._625_._peg_._1874

Nitrogen metabolism
1. nitrite:NADP+ oxidoreductase, EC 1.7.1.2, 1.7.1.3
   H2O + NADP + Nitrite <-> NADPH + H+ + Nitrate  (cytosol)
   Genes: 1590_._625_._peg_._2850

sophoraflavanone G biosynthesis
1. dimethylallyl-diphosphate:leachianone-G 2''-dimethylallyltransferase, EC 2.5.1.71
   DMAPP + Leachianone G <-> PPi + H+ + Sophoraflavanone G  (cytosol)
   Genes: 1590_._625_._peg_._1445

glycerol degradation V
1. Phosphoenolpyruvate:glycerone phosphotransferase, EC 2.7.1.121
   Phosphoenolpyruvate + Glycerone <-> Pyruvate + Glycerone-phosphate  (cytosol)
   Genes: 1590_._625_._peg_._268 or 1590_._625_._peg_._268 or 1590_._625_._peg_._267 or (1590_._625_._peg_._264 or 1590_._625_._peg_._266)

Fatty Acid Degradation
1. primary_alcohol:NAD+ oxidoreductase, EC 1.1.1.1, 1.1.1.71
   NAD + 1-Alcohol <-> NADH + H+ + RCHO  (cytosol)
   Genes: 1590_._625_._peg_._1523 or 1590_._625_._peg_._2561 or 1590_._625_._peg_._2720 or 1590_._625_._peg_._3113 or 1590_._625_._peg_._417
2. Acetyl-CoA:acetyl-CoA C-acetyltransferase, EC 2.3.1.9
   2 Acetyl-CoA -> CoA + Acetoacetyl-CoA  (cytosol)

heterolactic fermentation
1. rxn11040, EC 1.1.1.343, 1.1.1.44
   NAD + 6-Phospho-D-gluconate <-> NADH + CO2 + D-Ribulose5-phosphate  (cytosol)
   Genes: 1590_._625_._peg_._1159 or 1590_._625_._peg_._1412

ATP biosynthesis
1. F(1)-ATPase, EC 3.6.3.14, 7.1.2.2
   ADP [cytosol] + Phosphate [cytosol] + 4 H+ [extracellular] <-> H2O [cytosol] + ATP [cytosol] + 3 H+ [cytosol]
   Genes: 1590_._625_._peg_._2140 and 1590_._625_._peg_._2141 and 1590_._625_._peg_._2142 and 1590_._625_._peg_._2143

D-Alanine metabolism
1. alanine racemase, EC 5.1.1.1
   L-Alanine <-> D-Alanine  (cytosol)
   Genes: 1590_._625_._peg_._581 or 1590_._625_._peg_._1394
2. D-AlanineD-Alanine ligase (ADP-forming), EC 6.3.2.4
   ATP + 2 D-Alanine -> ADP + Phosphate + H+ + Ala-Ala  (cytosol)

Citrate cycle (TCA cycle)
1. (S)-malate hydro-lyase (fumarate-forming), EC 4.2.1.2
   L-Malate <-> H2O + Fumarate  (cytosol)
   Genes: 1590_._625_._peg_._1071

Lipopolysaccharide biosynthesis
1. CTP:3-deoxy-D-manno-octulosonate cytidylyltransferase, EC 2.7.7.38
   CTP + KDO -> PPi + H+ + CMP-KDO  (cytosol)
   Genes: 1590_._625_._peg_._1873

superpathway of methylglyoxal degradation
1. D-lactate dehydrogenase, EC 1.1.-.-, 1.1.2.4, 1.1.5.-
   D-Lactate + Ubiquinone-8 -> Pyruvate + Ubiquinol-8  (cytosol)
   Genes: 1590_._625_._peg_._1880 or 1590_._625_._peg_._855

aerobic respiration I (cytochrome c)
1. dihydronicotinamide adenine dinucleotide-coenzyme Q reductase, EC 1.6.5.2, 1.6.5.3, 1.6.5.9
   NADH + H+ + Ubiquinone-8 -> NAD + Ubiquinol-8  (cytosol)
   Genes: 1590_._625_._peg_._401

dibenzothiophene desulfurization
1. 2'-hydroxybiphenyl-2-sulfinate sulfohydrolase, EC 3.13.1.3
   H2O + 2'-Hydroxybiphenyl-2-sulfinate <-> Sulfite + 2-Biphenylol  (cytosol)
   Genes: 1590_._625_._peg_._272 or 1590_._625_._peg_._286 or 1590_._625_._peg_._290

lactose degradation II
1. 3-Ketolactose galactohydrolase, EC 3.2.1.23
   H2O + 3-Ketolactose <-> beta-D-Glucose + 3-Keto-beta-D-galactose  (cytosol)
   Genes: 1590_._625_._peg_._3016

Carotenoid biosynthesis
1. violaxanthin-neoxanthin isomerase (epoxide-opening), EC 5.3.99.9
   Violaxanthin <-> Neoxanthin  (cytosol)
   Genes: 1590_._625_._peg_._2768 or 1590_._625_._peg_._644
2. violaxanthin-neoxanthin isomerase (epoxide-opening), EC 5.3.99.9
   9'-cis-Neoxanthin <-> 9-cis-Violaxanthin  (cytosol)
   Genes: 1590_._625_._peg_._2768 or 1590_._625_._peg_._644

Cyanoamino acid metabolism
1. (Z)-phenylacetaldehyde-oxime hydro-lyase, EC 4.99.1.7
   (Z)-Phenylacetaldehyde oxime <-> H2O + Benzyl cyanide  (cytosol)
   Genes: 1590_._625_._peg_._581

ophiobolin F biosynthesis
1. geranylgeranyl-diphosphate:isopentenyl-diphosphate transtransferase, EC 2.5.1.81
   Isopentenyldiphosphate + Geranylgeranyl diphosphate -> PPi + H+ + pendp  (cytosol)
   Genes: (1590_._625_._peg_._1029 or 1590_._625_._peg_._1088) or 1590_._625_._peg_._1030

Metabolism of xenobiotics by cytochrome P450
1. Trichloroethanol:NAD+ oxidoreductase, EC 1.1.1.1
   NADH + H+ + Chloral hydrate <-> H2O + NAD + Trichloroethanol  (cytosol)
   Genes: 1590_._625_._peg_._1523 or 1590_._625_._peg_._2561 or 1590_._625_._peg_._2720 or 1590_._625_._peg_._3113 or 1590_._625_._peg_._417

Glycosphingolipid biosynthesis - ganglio series
1. CMP-N-acetylneuraminate:alpha-N-acetylneuraminyl-2,3-beta-D-galactoside alpha-2,8-N-acetylneuraminyltransferase, EC 2.4.99.8
   CMP-N-acetylneuraminate + GM3 <-> CMP + H+ + GD3  (cytosol)
   Genes: 1590_._625_._peg_._1467
2. D-Galactosyl-N-acetyl-D-galactosaminyl-(N-acetylneuraminyl)-D- galactosyl-D-glucosylceramide galactohydrolase, EC 3.2.1.23
   H2O + GM1 <-> Galactose + GM2  (cytosol)
   Genes: 1590_._625_._peg_._3016

Benzoate degradation
1. 4-Carboxymuconolactone carboxy-lyase, EC 4.1.1.44
   H+ + 4-Carboxymuconolactone -> CO2 + 3-oxoadipate-enol-lactone  (cytosol)
   Genes: 1590_._625_._peg_._2539
2. 4-hydroxybenzoate,NADH:oxygen oxidoreductase (1-hydroxylating, decarboxylating), EC 1.14.13.64
   H2O + NAD + CO2 + Quinol -> NADH + O2 + 2 H+ + 4-Hydroxybenzoate  (cytosol)

L-methionine salvage from L-homocysteine
1. S-methylmethionine homocysteine transmethylase, EC 2.1.1.10
   Homocysteine + S-Methyl-L-methionine <-> 2 L-Methionine + H+  (cytosol)
   Genes: 1590_._625_._peg_._1201

Zeatin biosynthesis
1. 2-Isopentenyl-diphosphate:ATP delta2-isopentenyltransferase, EC 2.5.1.-, 2.5.1.112
   ATP + DMAPP <-> PPi + H+ + Isopentenyl-ATP  (cytosol)
   Genes: 1590_._625_._peg_._2871
2. 2-Isopentenyl-diphosphate:ADP delta2-isopentenyltransferase, EC 2.5.1.-, 2.5.1.112
   ADP + DMAPP <-> PPi + H+ + Isopentenyl-ADP  (cytosol)
   Genes: 1590_._625_._peg_._2871

L-lysine biosynthesis V
1. rxn04658, EC 1.2.1.-
   NADPH + H+ + N2-Acetyl-L-aminoadipyl-delta-phosphate -> NADP + Phosphate + N2-Acetyl-L-aminoadipate semialdehyde  (cytosol)
   Genes: 1590_._625_._peg_._2296

Sesquiterpenoid and triterpenoid biosynthesis
1. (2E,6E)-farnesyl-diphosphate lyase [(3E,6E)-alpha-farnesene-forming], EC 4.2.3.46
   Farnesyldiphosphate <-> PPi + H+ + alpha-Farnesene  (cytosol)
   Genes: 1590_._625_._peg_._1860

Drug metabolism - other enzymes
1. 5-fluorouridine monophosphate:diphosphate phospho-alpha-D-ribosyl-transferase, EC 2.4.2.10
   PRPP + 5-FU <-> PPi + 5-Fluorouridine monophosphate  (cytosol)
   Genes: 1590_._625_._peg_._2417
2. 5'-deoxy-5-fluorocytidine aminohydrolase, EC 3.5.4.5
   H2O + H+ + 5'-Deoxy-5-fluorocytidine <-> NH3 + Doxifluridine  (cytosol)
   Genes: 1590_._625_._peg_._1464

Styrene degradation
1. AMID5, EC 3.5.1.4
   H2O + Acrylamide -> NH3 + Acrylate  (cytosol)
   Genes: 1590_._625_._peg_._513

C5-Branched dibasic acid metabolism
1. methyloxaloacetate carboxy-lyase (2-oxobutanoate-forming), EC 4.1.1.3
   CO2 + 2-Oxobutyrate <-> H+ + Methyloxaloacetate  (cytosol)
   Genes: 1590_._625_._peg_._1590

Tyrosine metabolism
1. 4-Hydroxyphenylpyruvate:oxygen oxidoreductase (decarboxylating), EC 1.2.3.13
   O2 + 2 p-hydroxyphenylpyruvate <-> 2 CO2 + 2 4-Hydroxyphenylacetate  (cytosol)
   Genes: 1590_._625_._peg_._2341 or 1590_._625_._peg_._3096 or 1590_._625_._peg_._3098 or 1590_._625_._peg_._834 or 1590_._625_._peg_._837
2. 3,4-Dihydroxyphenylethyleneglycol:NAD+ oxidoreductase, EC 1.1.1.1
   NAD + 3,4-Dihydroxyphenylethyleneglycol <-> NADH + H+ + 3,4-Dihydroxymandelaldehyde  (cytosol)
   Genes: 1590_._625_._peg_._1523 or 1590_._625_._peg_._2561 or 1590_._625_._peg_._2720 or 1590_._625_._peg_._3113 or 1590_._625_._peg_._417

sedoheptulose bisphosphate bypass
1. ATP:Sedoheptulose 7-phosphate 1-phosphotransferase, EC 2.7.1.11
   ATP + Sedoheptulose7-phosphate <-> ADP + H+ + Sedoheptulose 1,7-bisphosphate  (cytosol)
   Genes: 1590_._625_._peg_._1733 or (1590_._625_._peg_._1229 or 1590_._625_._peg_._983)

pentose phosphate pathway (oxidative branch) I
1. D-glucose-6-phosphate:NADP+ 1-oxidoreductase, EC 1.1.1.363, 1.1.1.49
   NADP + D-glucose-6-phosphate <-> NADPH + H+ + 6-phospho-D-glucono-1-5-lactone  (cytosol)
   Genes: 1590_._625_._peg_._2382

superpathway of pentose and pentitol degradation
1. D-Arabinonate hydro-lyase, EC 4.2.1.5
   D-Arabinonate <-> H2O + 2-Dehydro-3-deoxy-D-xylonate  (cytosol)
   Genes: 1590_._625_._peg_._240

enterobacterial common antigen biosynthesis
1. UDP-N-acetyl-D-glucosamine:undecaprenyl-phosphate N-acetyl-D-glucosamine phosphotransferase, EC 2.7.8.33
   UDP-N-acetylglucosamine + Undecaprenylphosphate -> UMP + Undecaprenyl diphospho N-acetyl-glucosamine  (cytosol)

L-isoleucine degradation I
1. (S)-3-methyl-2-oxopentanoate:NAD+ 2-oxidoreductase (CoA-methylbutanoylating), EC 1.2.1.-, 1.2.1.25
   NAD + CoA + 3MOP -> NADH + CO2 + 2-Methylbutyryl-CoA  (cytosol)

superpathway of ergosterol biosynthesis I
1. Squalene synthase, EC 2.5.1.21
   NADP + 2 PPi + H+ + Supraene -> NADPH + 2 Farnesyldiphosphate  (cytosol)

L-leucine degradation I
1. 4-methyl-2-oxopentanoate:NAD+ oxidoreductase (CoA-mehtylpropanoylating), EC 1.2.1.25
   NAD + CoA + 4MOP -> NADH + CO2 + Isovaleryl-CoA  (cytosol)